# Cardiolipin Biosynthesis CL(i-12:0/14:0/i-16:0/22:0) (SMP0231176)

Organism: Homo sapiens
Category: Metabolite Pathway / Metabolic

## Description
Cardiolipin (CL) is an important component of the inner mitochondrial membrane where it constitutes about 20% of the total lipid composition. It is essential for the optimal function of numerous enzymes that are involved in mitochondrial energy metabolism (Wikipedia). Cardiolipin biosynthesis occurs mainly in the mitochondria, but there also exists an alternative synthesis route for CDP-diacylglycerol that takes place in the endoplasmic reticulum. This second route may supplement this pathway. All membrane-localized enzymes are coloured dark green in the image. First, dihydroxyacetone phosphate (or glycerone phosphate) from glycolysis is used by the cytosolic enzyme glycerol-3-phosphate dehydrogenase [NAD(+)] to synthesize sn-glycerol 3-phosphate. Second, the mitochondrial outer membrane enzyme glycerol-3-phosphate acyltransferase esterifies an acyl-group to the sn-1 position of sn-glycerol 3-phosphate to form 1-acyl-sn-glycerol 3-phosphate (lysophosphatidic acid or LPA). Third, the enzyme 1-acyl-sn-glycerol-3-phosphate acyltransferase converts LPA into phosphatidic acid (PA or 1,2-diacyl-sn-glycerol 3-phosphate) by esterifying an acyl-group to the sn-2 position of the glycerol backbone. PA is then transferred to the inner mitochondrial membrane to continue cardiolipin synthesis. Fourth, magnesium-dependent phosphatidate cytidylyltransferase catalyzes the conversion of PA into CDP-diacylglycerol. Fifth, CDP-diacylglycerol--glycerol-3-phosphate 3-phosphatidyltransferase synthesizes phosphatidylglycerophosphate (PGP). Sixth, phosphatidylglycerophosphatase and protein-tyrosine phosphatase dephosphorylates PGP to form phosphatidylglycerol (PG). Last, cardiolipin synthase catalyzes the synthesis of cardiolipin by transferring a phosphatidyl group from a second CDP-diacylglycerol to PG. It requires a divalent metal cation cofactor.

## References
PMID 16678169, PMID 21173190, PMID 22409430, PMID 18238778, PMID 24549054, PMID 7772607, PMID 14702039, PMID 17974005